AGORA2 Bacillus mojavensis RO H 1: Pyrimidine synthesis
Organism: Bacillus mojavensis RO H 1
24 reactions and 17 genes.

- 2 ATP + L-glutamine + H2O + Bicarbonate → 2 ADP + Carbamoyl phosphate + L-glutamate + 2 H+ + phosphate in the cytosol. Carbamoyl-Phosphate Synthase (Glutamine-Hydrolysing) (EC 6.3.5.5), encoded by 1051501.3.peg.2455 or 1051501.3.peg.2456 or 1051501.3.peg.2986 or 1051501.3.peg.2987. Rhea 18636; KEGG R00575; MetaNetX MNXR96485.
- L-aspartate + Carbamoyl phosphate → N-Carbamoyl-L-aspartate + H+ + phosphate in the cytosol. aspartate carbamoyltransferase (EC 2.1.3.2), encoded by 1051501.3.peg.2984. Rhea 20016; KEGG R01397; MetaNetX MNXR96080.
- (S)-dihydroorotate + H2O ⇌ N-Carbamoyl-L-aspartate + H+ in the cytosol. Dihydroorotase (EC 3.5.2.3), encoded by 1051501.3.peg.2985. Rhea 24299; KEGG R01993; MetaNetX MNXR97428.
- ATP + L-glutamine + H2O + UTP → ADP + CTP + L-glutamate + 2 H+ + phosphate in the cytosol. CTP Synthase (Glutamine) (EC 6.3.4.2), encoded by 1051501.3.peg.824. Rhea 26429; KEGG R00573; MetaNetX MNXR96945.
- (S)-dihydroorotate + Ubiquinone-8 → Orotate + Ubiquinol-8 in the cytosol. dihydoorotic acid dehydrogenase (quinone8) (EC 1.3.5.2), encoded by 1051501.3.peg.2988 or 1051501.3.peg.2989. MetaNetX MNXR68704.
- Orotate + 5-Phospho-alpha-D-ribose 1-diphosphate → Orotidine 5-phosphate + Diphosphate in the cytosol. Orotidine-5-phosphate pyrophosphate phosphoribosyltransferase (EC 2.4.2.10), encoded by 1051501.3.peg.2991. MetaNetX MNXR69599.
- H+ + Orotidine 5-phosphate → CO2 + UMP in the cytosol. Orotidine-5-Phosphate Decarboxylase (EC 4.1.1.23), encoded by 1051501.3.peg.2990. Rhea 11599; KEGG R00965; MetaNetX MNXR102190.
- (S)-dihydroorotate + Menaquinone 8 → Menaquinol 8 + Orotate in the cytosol. dihydroorotic acid (menaquinone-8) (EC 1.3.5.2), encoded by 1051501.3.peg.2988 or 1051501.3.peg.2989. MetaNetX MNXR26702.
- GTP + Thymidine → dTMP + GDP + H+ in the cytosol. thymidine kinase GTPThymidine (EC 2.7.1.21), no gene assigned.
- ATP + Uridine → ADP + H+ + UMP in the cytosol. Uridine Kinase (ATP:Uridine) (EC 2.7.1.213, 2.7.1.48), encoded by g.206745.CDS.3294. KEGG R00964; MetaNetX MNXR105162.
- Cytidine + dCTP → CMP + dCDP + H+ in the cytosol. cytidine kinase (dCTP:Cytidine) (EC 2.7.1.48), encoded by g.206745.CDS.3294. MetaNetX MNXR73903.
- Cytidine + dUTP → CMP + dUDP + H+ in the cytosol. cytidine kinase (dUTP:Cytidine) (EC 2.7.1.48), encoded by g.206745.CDS.3294. MetaNetX MNXR73904.
- Cytidine + dATP → CMP + dADP + H+ in the cytosol. cytidine kinase (dATP:Cytidine) (EC 2.7.1.48), encoded by g.206745.CDS.3294. MetaNetX MNXR59265.
- Cytidine + dGTP → CMP + dGDP + H+ in the cytosol. cytidine kinase (dGTP:Cytidine) (EC 2.7.1.48), encoded by g.206745.CDS.3294. MetaNetX MNXR73843.
- Cytidine + dTTP → CMP + dTDP + H+ in the cytosol. cytidine kinase (dTTP:Cytidine) (EC 2.7.1.48), encoded by g.206745.CDS.3294. MetaNetX MNXR73844.
- GTP + Uridine → GDP + H+ + UMP in the cytosol. uridine kinase (GTP:Uridine) (EC 2.7.1.48), encoded by g.206745.CDS.3294. KEGG R00968; MetaNetX MNXR105163.
- ITP(3-) + Uridine → H+ + IDP(3-) + UMP in the cytosol. uridine kinase (ITP:Uridine) (EC 2.7.1.48), encoded by g.206745.CDS.3294. KEGG R00970; MetaNetX MNXR105164.
- Uridine + UTP → H+ + UDP + UMP in the cytosol. uridine kinase (UTP:Uridine) (EC 2.7.1.48), encoded by g.206745.CDS.3294. MetaNetX MNXR73712.
- dCTP + Uridine → dCDP + H+ + UMP in the cytosol. uridine kinase (dCTP:Uridine) (EC 2.7.1.48), encoded by g.206745.CDS.3294. MetaNetX MNXR73895.
- dUTP + Uridine → dUDP + H+ + UMP in the cytosol. uridine kinase (dUTP:Uridine) (EC 2.7.1.48), encoded by g.206745.CDS.3294. MetaNetX MNXR73896.
- dATP + Uridine → dADP + H+ + UMP in the cytosol. uridine kinase (dATP:Uridine) (EC 2.7.1.48), encoded by g.206745.CDS.3294. MetaNetX MNXR59266.
- dGTP + Uridine → dGDP + H+ + UMP in the cytosol. uridine kinase (dGTP:Uridine) (EC 2.7.1.48), encoded by g.206745.CDS.3294. MetaNetX MNXR73814.
- dTTP + Uridine → dTDP + H+ + UMP in the cytosol. uridine kinase (dTTP:Uridine) (EC 2.7.1.48), encoded by g.206745.CDS.3294. MetaNetX MNXR73845.
- alpha-D-Ribose 5-phosphate + uracil ⇌ H2O + Pseudouridine 5-phosphate in the cytosol. yUMP synthetase (EC 4.2.1.70), encoded by (g.206745.CDS.1848 and g.206745.CDS.695) or (g.206745.CDS.3758 and unknown genes and g.206745.CDS.1482 and g.206745.CDS.2171 and unknown gene). MetaNetX MNXR70083.

Genes: 1051501.3.peg.2984, 1051501.3.peg.2455, 1051501.3.peg.2456, 1051501.3.peg.2986, 1051501.3.peg.2987, 1051501.3.peg.824, 1051501.3.peg.2988, 1051501.3.peg.2989, 1051501.3.peg.2985, 1051501.3.peg.2990, 1051501.3.peg.2991, g.206745.CDS.3294, g.206745.CDS.1848, g.206745.CDS.695, g.206745.CDS.3758, g.206745.CDS.1482, g.206745.CDS.2171